One subsystem of BiGGr 562_28435, a genome-scale metabolic model of Escherichia coli (genome 562.28435): 5 reactions and 5 genes.

- ATP(4-) + D-glycerate → 3-phosphonato-D-glycerate(3-) + ADP(3-) + hydron in the cytosol. glycerate kinase (EC 2.7.1.31), encoded by DFLGBDMJ_01170.
- 2 glyoxylate + hydron → 2-hydroxy-3-oxopropanoate + carbon dioxide in the cytosol. glyoxalate carboligase (EC 4.1.1.47), encoded by DFLGBDMJ_01176.
- glyoxylate + hydron + NADH(2-) → glycolate + NAD(1-) in the cytosol. Glycolate dehydrogenase (NAD) (EC 1.1.1.26, 1.1.1.29, 1.1.1.79), encoded by DFLGBDMJ_02522 or DFLGBDMJ_00624.
- glyoxylate + hydron + NADPH(4-) → glycolate + NADP(3-) in the cytosol. Glycolate dehydrogenase (NADP) (EC 1.1.1.79), encoded by DFLGBDMJ_00624 or DFLGBDMJ_02522.
- dehydroglycinate + water + hydron → glyoxylate + ammonium in the cytosol. Dehydroglycine Hydratase, encoded by GAP.

Subsystem: Glyoxylate Metabolism